Fatty acid biosynthesis in Fibrobacter succinogenes (strain ATCC 19169 / S85)
Subsystem of Path2Models BMID000000142648, a genome-scale metabolic model of Fibrobacter succinogenes (strain ATCC 19169 / S85). It holds 26 reactions and 12 genes.
The model assigns no subsystems; reactions are grouped by the KEGG pathway of their KEGG reaction, so a group may be only a fragment of its pathway. Arrows are two-way because the pipeline did not curate directions.

1. R07764, EC 4.2.1.134
   H2O + (2E)-Octadecenoyl-[acp] ⇌ 3-Hydroxyoctadecanoyl-[acp]  (intracellular)
   Genes: FSU_0063 or FSU_0361
   KEGG R07764

2. R07763, EC 1.1.1.100
   H(+) + 3-Oxostearoyl-[acp] + NADPH ⇌ 3-Hydroxyoctadecanoyl-[acp] + NADP(+)  (intracellular)
   Genes: FSU_0062 or FSU_0265 or FSU_2539
   KEGG R07763

3. (3R)-3-Hydroxypalmitoyl-[acyl-carrier-protein]:NADP+ oxidoreductase, EC 1.1.1.100, 2.3.1.85, 2.3.1.86
   H(+) + 3-oxopalmitoyl-[acyl-carrier protein] + NADPH ⇌ (3R)-3-Hydroxypalmitoyl-[acyl-carrier protein] + NADP(+)  (intracellular)
   Genes: FSU_0062 or FSU_0265 or FSU_2539
   KEGG R04543

4. (3R)-3-Hydroxypalmitoyl-[acyl-carrier-protein] hydro-lyase, EC 2.3.1.85, 2.3.1.86, 4.2.1.59, 4.2.1.61
   H2O + trans-Hexadec-2-enoyl-[acp] ⇌ (3R)-3-Hydroxypalmitoyl-[acyl-carrier protein]  (intracellular)
   Genes: FSU_0063 or FSU_0361
   KEGG R04544

5. (3R)-3-Hydroxytetradecanoyl-[acyl-carrier-protein]:NADP+ oxidoreductase, EC 1.1.1.100, 2.3.1.85, 2.3.1.86
   H(+) + 3-Oxotetradecanoyl-[acp] + NADPH ⇌ (3R)-3-Hydroxytetradecanoyl-[acyl-carrier protein] + NADP(+)  (intracellular)
   Genes: FSU_0062 or FSU_0265 or FSU_2539
   KEGG R04566

6. (3R)-3-Hydroxypalmitoyl-[acyl-carrier-protein] hydro-lyase, EC 2.3.1.85, 2.3.1.86, 4.2.1.59, 4.2.1.61
   H2O + trans-Tetradec-2-enoyl-[acp] ⇌ (3R)-3-Hydroxytetradecanoyl-[acyl-carrier protein]  (intracellular)
   Genes: FSU_0063 or FSU_0361
   KEGG R04568

7. (3R)-3-Hydroxydodecanoyl-[acyl-carrier-protein]:NADP+ oxidoreductase, EC 1.1.1.100, 2.3.1.85, 2.3.1.86
   H(+) + 3-Oxododecanoyl-[acp] + NADPH ⇌ (R)-3-Hydroxydodecanoyl-[acp] + NADP(+)  (intracellular)
   Genes: FSU_0062 or FSU_0265 or FSU_2539
   KEGG R04964

8. (3R)-3-Hydroxybutanoyl-[acyl-carrier-protein] hydro-lyase, EC 2.3.1.85, 2.3.1.86, 4.2.1.58, 4.2.1.59, 4.2.1.60, 4.2.1.61
   H2O + trans-Dodec-2-enoyl-[acp] ⇌ (R)-3-Hydroxydodecanoyl-[acp]  (intracellular)
   Genes: FSU_0063 or FSU_0361
   KEGG R04965

9. (3R)-3-Hydroxydecanoyl-[acyl-carrier-protein]:NADP+ oxidoreductase, EC 1.1.1.100, 2.3.1.85, 2.3.1.86
   H(+) + 3-Oxodecanoyl-[acp] + NADPH ⇌ (3R)-3-Hydroxydecanoyl-[acyl-carrier protein] + NADP(+)  (intracellular)
   Genes: FSU_0062 or FSU_0265 or FSU_2539
   KEGG R04534

10. (3R)-3-Hydroxybutanoyl-[acyl-carrier-protein] hydro-lyase, EC 2.3.1.85, 2.3.1.86, 4.2.1.58, 4.2.1.59, 4.2.1.60, 4.2.1.61
   H2O + trans-Dec-2-enoyl-[acp] ⇌ (3R)-3-Hydroxydecanoyl-[acyl-carrier protein]  (intracellular)
   Genes: FSU_0063 or FSU_0361
   KEGG R04535

11. (3R)-3-Hydroxyoctanoyl-[acyl-carrier-protein]:NADP+ oxidoreductase, EC 1.1.1.100, 2.3.1.85, 2.3.1.86
   H(+) + 3-Oxooctanoyl-[acp] + NADPH ⇌ (3R)-3-Hydroxyoctanoyl-[acyl-carrier protein] + NADP(+)  (intracellular)
   Genes: FSU_0062 or FSU_0265 or FSU_2539
   KEGG R04536

12. (3R)-3-Hydroxybutanoyl-[acyl-carrier-protein] hydro-lyase, EC 2.3.1.85, 2.3.1.86, 4.2.1.58, 4.2.1.59, 4.2.1.61
   H2O + trans-Oct-2-enoyl-[acp] ⇌ (3R)-3-Hydroxyoctanoyl-[acyl-carrier protein]  (intracellular)
   Genes: FSU_0063 or FSU_0361
   KEGG R04537

13. (3R)-3-Hydroxyhexanoyl-[acyl-carrier-protein]:NADP+ oxidoreductase, EC 1.1.1.100, 2.3.1.85, 2.3.1.86
   H(+) + 3-Oxohexanoyl-[acp] + NADPH ⇌ (R)-3-Hydroxyhexanoyl-[acp] + NADP(+)  (intracellular)
   Genes: FSU_0062 or FSU_0265 or FSU_2539
   KEGG R04953

14. (3R)-3-Hydroxybutanoyl-[acyl-carrier-protein] hydro-lyase, EC 2.3.1.85, 2.3.1.86, 4.2.1.58, 4.2.1.59
   H2O + trans-Hex-2-enoyl-[acp] ⇌ (R)-3-Hydroxyhexanoyl-[acp]  (intracellular)
   Genes: FSU_0063 or FSU_0361
   KEGG R04954

15. (3R)-3-Hydroxybutanoyl-[acyl-carrier protein]:NADP+ oxidoreductase, EC 1.1.1.100, 2.3.1.85, 2.3.1.86
   H(+) + acetoacetyl-[acyl-carrier protein] + NADPH ⇌ NADP(+) + (3R)-3-Hydroxybutanoyl-[acyl-carrier protein]  (intracellular)
   Genes: FSU_0062 or FSU_0265 or FSU_2539
   KEGG R04533

16. (3R)-3-Hydroxybutanoyl-[acyl-carrier-protein] hydro-lyase, EC 4.2.1.58, 4.2.1.59
   H2O + But-2-enoyl-[acyl-carrier protein] ⇌ (3R)-3-Hydroxybutanoyl-[acyl-carrier protein]  (intracellular)
   Genes: FSU_0063 or FSU_0361
   KEGG R04428

17. Palmitate:CoA ligase (AMP-forming), EC 6.2.1.12, 6.2.1.3
   diphosphate(3-) + AMP + palmitoyl-CoA ⇌ palmitate + CoA + ATP  (intracellular)
   Genes: FSU_2952
   KEGG R01280

18. R07762, EC 2.3.1.179, 2.3.1.199, 2.3.1.41
   CO(2) + 3-Oxostearoyl-[acp] + holo-[acyl-carrier protein] ⇌ carboxyacetyl-[acyl-carrier protein] + palmitoyl-[acyl-carrier protein]  (intracellular)
   Genes: FSU_0061 or FSU_0264 or FSU_0294 or FSU_0336 or FSU_0267
   KEGG R07762

19. Tetradecanoyl-[acyl-carrier protein]:malonyl-[acyl-carrier-protein] C-acyltransferase (decarboxylating), EC 2.3.1.179, 2.3.1.180, 2.3.1.41, 2.3.1.85, 2.3.1.86
   CO(2) + 3-oxopalmitoyl-[acyl-carrier protein] + holo-[acyl-carrier protein] ⇌ carboxyacetyl-[acyl-carrier protein] + myristoyl-[acyl-carrier protein]  (intracellular)
   Genes: FSU_0061 or FSU_0264 or FSU_0294 or FSU_0336 or FSU_0267
   KEGG R04968

20. dodecanoyl-[acyl-carrier-protein]:malonyl-[acyl-carrier-protein] C-acyltransferase (decarboxylating), EC 2.3.1.179, 2.3.1.180, 2.3.1.41, 2.3.1.85, 2.3.1.86
   CO(2) + 3-Oxotetradecanoyl-[acp] + holo-[acyl-carrier protein] ⇌ carboxyacetyl-[acyl-carrier protein] + a dodecanoyl-[acp]  (intracellular)
   Genes: FSU_0061 or FSU_0264 or FSU_0294 or FSU_0336 or FSU_0267
   KEGG R04726

21. Decanoyl-[acyl-carrier protein]:malonyl-[acyl-carrier-protein] C-acyltransferase (decarboxylating), EC 2.3.1.179, 2.3.1.180, 2.3.1.41, 2.3.1.85, 2.3.1.86
   CO(2) + 3-Oxododecanoyl-[acp] + holo-[acyl-carrier protein] ⇌ decanoyl-[acyl-carrier protein] + carboxyacetyl-[acyl-carrier protein]  (intracellular)
   Genes: FSU_0061 or FSU_0264 or FSU_0294 or FSU_0336 or FSU_0267
   KEGG R04963

22. Octanoyl-[acyl-carrier protein]:malonyl-[acyl-carrier-protein] C-acyltransferase (decarboxylating), EC 2.3.1.179, 2.3.1.180, 2.3.1.41, 2.3.1.85, 2.3.1.86
   CO(2) + 3-Oxodecanoyl-[acp] + holo-[acyl-carrier protein] ⇌ carboxyacetyl-[acyl-carrier protein] + octanoyl-[acyl-carrier protein]  (intracellular)
   Genes: FSU_0061 or FSU_0264 or FSU_0294 or FSU_0336 or FSU_0267
   KEGG R04960

23. hexanoyl-[acyl-carrier protein]:malonyl-[acyl-carrier-protein] C-acyltransferase (decarboxylating), EC 2.3.1.179, 2.3.1.180, 2.3.1.41, 2.3.1.85, 2.3.1.86
   CO(2) + 3-Oxooctanoyl-[acp] + holo-[acyl-carrier protein] ⇌ carboxyacetyl-[acyl-carrier protein] + Hexanoyl-[acp]  (intracellular)
   Genes: FSU_0061 or FSU_0264 or FSU_0294 or FSU_0336 or FSU_0267
   KEGG R04957

24. butyryl-[acyl-carrier protein]:malonyl-[acyl-carrier-protein] C-acyltransferase (decarboxylating), EC 2.3.1.179, 2.3.1.180, 2.3.1.41, 2.3.1.85, 2.3.1.86
   CO(2) + 3-Oxohexanoyl-[acp] + holo-[acyl-carrier protein] ⇌ carboxyacetyl-[acyl-carrier protein] + Butyryl-[acp]  (intracellular)
   Genes: FSU_0061 or FSU_0264 or FSU_0294 or FSU_0336 or FSU_0267
   KEGG R04952

25. Malonyl-CoA:[acyl-carrier-protein] S-malonyltransferase, EC 2.3.1.0, 2.3.1.39, 2.3.1.85, 2.3.1.86
   CoA + carboxyacetyl-[acyl-carrier protein] ⇌ malonyl-CoA(5-) + holo-[acyl-carrier protein]  (intracellular)
   Genes: FSU_0059
   KEGG R01626

26. Acyl-[acyl-carrier-protein]:malonyl-[acyl-carrier-protein] C-acyltransferase (decarboxylating), EC 2.3.1.179, 2.3.1.180, 2.3.1.41, 2.3.1.85, 2.3.1.86
   acetyl-[acyl-carrier protein] + carboxyacetyl-[acyl-carrier protein] ⇌ acetoacetyl-[acyl-carrier protein] + CO(2) + holo-[acyl-carrier protein]  (intracellular)
   Genes: FSU_0267 or FSU_0061 or FSU_0264 or FSU_0294 or FSU_0336
   KEGG R04355